One subsystem of AGORA2 Helicobacter pylori UM037, a genome-scale metabolic model of Helicobacter pylori UM037, version 2.01: 10 reactions and 12 genes.
Reactions are grouped by the subsystem they have in other AGORA2 strains.

- D-Erythrose 4-phosphate + H2O + Phosphoenolpyruvate => 2-Dehydro-3-deoxy-D-arabino-heptonate 7-phosphate + phosphate in the cytoplasm. 3-deoxy-D-arabino-heptulosonate 7-phosphate synthetase (EC 4.1.2.15), encoded by unknown gene and N198_RS12060 and unknown gene. MetaNetX MNXR1486.
- 2-Dehydro-3-deoxy-D-arabino-heptonate 7-phosphate => 3-Dehydroquinate + phosphate in the cytoplasm. 3-dehydroquinate synthase (EC 4.2.3.4), encoded by WP_015643918.1 or N198_RS17550. MetaNetX MNXR1594.
- 3-Dehydroquinate => 3-Dehydroshikimate + H2O in the cytoplasm. 3-dehydroquinate dehydratase, irreversible (EC 4.2.1.10), encoded by N198_RS09985 or WP_000699284.1. MetaNetX MNXR55233.
- 3-Dehydroshikimate + H+ + NADPH <=> NADP+ + Shikimate in the cytoplasm. shikimate dehydrogenase (EC 1.1.1.25), encoded by N198_RS16100 or WP_015643801.1. MetaNetX MNXR55917.
- ATP + Shikimate => ADP + H+ + Shikimate 5-phosphate in the cytoplasm. shikimate kinase (EC 2.7.1.71), encoded by 1321939.6.1616_1.peg. MetaNetX MNXR4842.
- Phosphoenolpyruvate + Shikimate 5-phosphate <=> 5-O-(1-Carboxyvinyl)-3-phosphoshikimate + phosphate in the cytoplasm. 3-phosphoshikimate 1-carboxyvinyltransferase (EC 2.5.1.19), encoded by 1321939.6.1427_6.peg. MetaNetX MNXR4464.
- 5-O-(1-Carboxyvinyl)-3-phosphoshikimate => chorismate + phosphate in the cytoplasm. chorismate synthase (EC 4.2.3.5), encoded by 1321939.6.1166_9.peg. MetaNetX MNXR1160.
- chorismate => Prephenate in the cytoplasm. chorismate mutase (EC 5.4.99.5), encoded by 1321939.6.633_10.peg. MetaNetX MNXR1159.
- L-Arogenate + Oxaloacetate <=> L-aspartate + Prephenate in the cytoplasm. L-arogenate:2-oxoglutarate aminotransferase (EC 2.6.1.57), encoded by 1321939.6.1172_21.peg. MetaNetX MNXR8691.
- 2-Oxoglutarate + L-phenylalanine <=> L-glutamate + keto-phenylpyruvate in the cytoplasm. Phenylalanine Transaminase (EC 2.6.1.1, 2.6.1.42, 2.6.1.5, 2.6.1.57, 2.6.1.58, 2.6.1.9), encoded by 1321939.6.1172_21.peg. Rhea 25155; KEGG R00694; MetaNetX MNXR102631.

Subsystem: Phenylalanine metabolism